Reactions with no subsystem in Bacillus cereus (strain AH820) (part 10 of 76)
Subsystem of Path2Models BMID000000140499, a genome-scale metabolic model of Bacillus cereus (strain AH820). It holds 771 reactions and 20000 genes.

reaction | equation | compartment | EC | gene rule | PMID
(continued) or MetaCyc_GHSL_2_MONOMER_4627 or MetaCyc_GHSL_2_MONOMER_4628 or MetaCyc_GHSL_2_MONOMER_4629 or MetaCyc_GHSL_2_MONOMER_4630 or MetaCyc_GHSL_2_MONOMER_4631 or MetaCyc_GHSL_2_MONOMER_4632 or MetaCyc_GHSL_2_MONOMER_4633 or MetaCyc_GHSL_2_MONOMER_4634 or MetaCyc_GHSL_2_MONOMER_4635 or MetaCyc_GHSL_2_MONOMER_4636 or MetaCyc_GHSL_2_MONOMER_4637 or MetaCyc_GHSL_2_MONOMER_4638 or MetaCyc_GHSL_2_MONOMER_4639 or MetaCyc_GHSL_2_MONOMER_4640 or MetaCyc_GHSL_2_MONOMER_4641 or MetaCyc_GHSL_2_MONOMER_4642 or MetaCyc_GHSL_2_MONOMER_4643 or MetaCyc_GHSL_2_MONOMER_4644 or MetaCyc_GHSL_2_MONOMER_4645 or MetaCyc_GHSL_2_MONOMER_4646 or MetaCyc_GHSL_2_MONOMER_4647 or MetaCyc_GHSL_2_MONOMER_4648 or MetaCyc_GHSL_2_MONOMER_4649 or MetaCyc_GHSL_2_MONOMER_4650 or MetaCyc_GHSL_2_MONOMER_4651 or MetaCyc_GHSL_2_MONOMER_4652 or MetaCyc_GHSL_2_MONOMER_4653 or MetaCyc_GHSL_2_MONOMER_4654 or MetaCyc_GHSL_2_MONOMER_4655 or MetaCyc_GHSL_2_MONOMER_4656 or MetaCyc_GHSL_2_MONOMER_4657 or MetaCyc_GHSL_2_MONOMER_4658 or MetaCyc_GHSL_2_MONOMER_4659 or MetaCyc_GHSL_2_MONOMER_4660 or MetaCyc_GHSL_2_MONOMER_4661 or MetaCyc_GHSL_2_MONOMER_4662 or MetaCyc_GHSL_2_MONOMER_4663 or MetaCyc_GHSL_2_MONOMER_4664 or MetaCyc_GHSL_2_MONOMER_4665 or MetaCyc_GHSL_2_MONOMER_4666 or MetaCyc_GHSL_2_MONOMER_4667 or MetaCyc_GHSL_2_MONOMER_4668 or MetaCyc_GHSL_2_MONOMER_4669 or MetaCyc_GHSL_2_MONOMER_4670 or MetaCyc_GHSL_2_MONOMER_4671 or MetaCyc_GHSL_2_MONOMER_4672 or MetaCyc_GHSL_2_MONOMER_4673 or MetaCyc_GHSL_2_MONOMER_4674 or MetaCyc_GHSL_2_MONOMER_4675 or MetaCyc_GHSL_2_MONOMER_4676 or MetaCyc_GHSL_2_MONOMER_4677 or MetaCyc_GHSL_2_MONOMER_4678 or MetaCyc_GHSL_2_MONOMER_4679 or MetaCyc_GHSL_2_MONOMER_4680 or MetaCyc_GHSL_2_MONOMER_4681 or MetaCyc_GHSL_2_MONOMER_4682 or MetaCyc_GHSL_2_MONOMER_4683 or MetaCyc_GHSL_2_MONOMER_4684 or MetaCyc_GHSL_2_MONOMER_4685 or MetaCyc_GHSL_2_MONOMER_4686 or MetaCyc_GHSL_2_MONOMER_4687 or MetaCyc_GHSL_2_MONOMER_4688 or MetaCyc_GHSL_2_MONOMER_4689 or MetaCyc_GHSL_2_MONOMER_4690 or MetaCyc_GHSL_2_MONOMER_4691 or MetaCyc_GHSL_2_MONOMER_4692 or MetaCyc_GHSL_2_MONOMER_4693 or MetaCyc_GHSL_2_MONOMER_4694 or MetaCyc_GHSL_2_MONOMER_4695 or MetaCyc_GHSL_2_MONOMER_4696 or MetaCyc_GHSL_2_MONOMER_4697 or MetaCyc_GHSL_2_MONOMER_4698 or MetaCyc_GHSL_2_MONOMER_4699 or MetaCyc_GHSL_2_MONOMER_4700 or MetaCyc_GHSL_2_MONOMER_4701 or MetaCyc_GHSL_2_MONOMER_4702 or MetaCyc_GHSL_2_MONOMER_4703 or MetaCyc_GHSL_2_MONOMER_4704 or MetaCyc_GHSL_2_MONOMER_4705 or MetaCyc_GHSL_2_MONOMER_4706 or MetaCyc_GHSL_2_MONOMER_4707 or MetaCyc_GHSL_2_MONOMER_4708 or MetaCyc_GHSL_2_MONOMER_4709 or MetaCyc_GHSL_2_MONOMER_4710 or MetaCyc_GHSL_2_MONOMER_4711 or MetaCyc_GHSL_2_MONOMER_4712 or MetaCyc_GHSL_2_MONOMER_4713 or MetaCyc_GHSL_2_MONOMER_4714 or MetaCyc_GHSL_2_MONOMER_4715 or MetaCyc_GHSL_2_MONOMER_4716 or MetaCyc_GHSL_2_MONOMER_4717 or MetaCyc_GHSL_2_MONOMER_4718 or MetaCyc_GHSL_2_MONOMER_4719 or MetaCyc_GHSL_2_MONOMER_4720 or MetaCyc_GHSL_2_MONOMER_4721 or MetaCyc_GHSL_2_MONOMER_4722 or MetaCyc_GHSL_2_MONOMER_4723 or MetaCyc_GHSL_2_MONOMER_4724 or MetaCyc_GHSL_2_MONOMER_4725 or MetaCyc_GHSL_2_MONOMER_4726 or MetaCyc_GHSL_2_MONOMER_4727 or MetaCyc_GHSL_2_MONOMER_4728 or MetaCyc_GHSL_2_MONOMER_4729 or MetaCyc_GHSL_2_MONOMER_4730 or MetaCyc_GHSL_2_MONOMER_4731 or MetaCyc_GHSL_2_MONOMER_4732 or MetaCyc_GHSL_2_MONOMER_4733 or MetaCyc_GHSL_2_MONOMER_4734 or MetaCyc_GHSL_2_MONOMER_4735 or MetaCyc_GHSL_2_MONOMER_4736 or MetaCyc_GHSL_2_MONOMER_4737 or MetaCyc_GHSL_2_MONOMER_4738 or MetaCyc_GHSL_2_MONOMER_4739 or MetaCyc_GHSL_2_MONOMER_4740 or MetaCyc_GHSL_2_MONOMER_4741 or MetaCyc_GHSL_2_MONOMER_4742 or MetaCyc_GHSL_2_MONOMER_4743 or MetaCyc_GHSL_2_MONOMER_4744 or MetaCyc_GHSL_2_MONOMER_4745 or MetaCyc_GHSL_2_MONOMER_4746 or MetaCyc_GHSL_2_MONOMER_4747 or MetaCyc_GHSL_2_MONOMER_4748 or MetaCyc_GHSL_2_MONOMER_4749 or MetaCyc_GHSL_2_MONOMER_4750 or MetaCyc_GHSL_2_MONOMER_4751 or MetaCyc_GHSL_2_MONOMER_4752 or MetaCyc_GHSL_2_MONOMER_4753 or MetaCyc_GHSL_2_MONOMER_4754 or MetaCyc_GHSL_2_MONOMER_4755 or MetaCyc_GHSL_2_MONOMER_4756 or MetaCyc_GHSL_2_MONOMER_4757 or MetaCyc_GHSL_2_MONOMER_4758 or MetaCyc_GHSL_2_MONOMER_4759 or MetaCyc_GHSL_2_MONOMER_4760 or MetaCyc_GHSL_2_MONOMER_4761 or MetaCyc_GHSL_2_MONOMER_4762 or MetaCyc_GHSL_2_MONOMER_4763 or MetaCyc_GHSL_2_MONOMER_4764 or MetaCyc_GHSL_2_MONOMER_4765 or MetaCyc_GHSL_2_MONOMER_4766 or MetaCyc_GHSL_2_MONOMER_4767 or MetaCyc_GHSL_2_MONOMER_4768 or MetaCyc_GHSL_2_MONOMER_4769 or MetaCyc_GHSL_2_MONOMER_4770 or MetaCyc_GHSL_2_MONOMER_4771 or MetaCyc_GHSL_2_MONOMER_4772 or MetaCyc_GHSL_2_MONOMER_4773 or MetaCyc_GHSL_2_MONOMER_4774 or MetaCyc_GHSL_2_MONOMER_4775 or MetaCyc_GHSL_2_MONOMER_4776 or MetaCyc_GHSL_2_MONOMER_4777 or MetaCyc_GHSL_2_MONOMER_4778 or MetaCyc_GHSL_2_MONOMER_4779 or MetaCyc_GHSL_2_MONOMER_4780 or MetaCyc_GHSL_2_MONOMER_4781 or MetaCyc_GHSL_2_MONOMER_4782 or MetaCyc_GHSL_2_MONOMER_4783 or MetaCyc_GHSL_2_MONOMER_4784 or MetaCyc_GHSL_2_MONOMER_4785 or MetaCyc_GHSL_2_MONOMER_4786 or MetaCyc_GHSL_2_MONOMER_4787 or MetaCyc_GHSL_2_MONOMER_4788 or MetaCyc_GHSL_2_MONOMER_4789 or MetaCyc_GHSL_2_MONOMER_4790 or MetaCyc_GHSL_2_MONOMER_4791 or MetaCyc_GHSL_2_MONOMER_4792 or MetaCyc_GHSL_2_MONOMER_4793 or MetaCyc_GHSL_2_MONOMER_4794 or MetaCyc_GHSL_2_MONOMER_4795 or MetaCyc_GHSL_2_MONOMER_4796 or MetaCyc_GHSL_2_MONOMER_4797 or MetaCyc_GHSL_2_MONOMER_4798 or MetaCyc_GHSL_2_MONOMER_4799 or MetaCyc_GHSL_2_MONOMER_4800 or MetaCyc_GHSL_2_MONOMER_4801 or MetaCyc_GHSL_2_MONOMER_4802 or MetaCyc_GHSL_2_MONOMER_4803 or MetaCyc_GHSL_2_MONOMER_4804 or MetaCyc_GHSL_2_MONOMER_4805 or MetaCyc_GHSL_2_MONOMER_4806 or MetaCyc_GHSL_2_MONOMER_4807 or MetaCyc_GHSL_2_MONOMER_4808 or MetaCyc_GHSL_2_MONOMER_4809 or MetaCyc_GHSL_2_MONOMER_4810 or MetaCyc_GHSL_2_MONOMER_4811 or MetaCyc_GHSL_2_MONOMER_4812 or MetaCyc_GHSL_2_MONOMER_4813 or MetaCyc_GHSL_2_MONOMER_4814 or MetaCyc_GHSL_2_MONOMER_4815 or MetaCyc_GHSL_2_MONOMER_4816 or MetaCyc_GHSL_2_MONOMER_4817 or MetaCyc_GHSL_2_MONOMER_4818 or MetaCyc_GHSL_2_MONOMER_4819 or MetaCyc_GHSL_2_MONOMER_4820 or MetaCyc_GHSL_2_MONOMER_4821 or MetaCyc_GHSL_2_MONOMER_4822 or MetaCyc_GHSL_2_MONOMER_4823 or MetaCyc_GHSL_2_MONOMER_4824 or MetaCyc_GHSL_2_MONOMER_4825 or MetaCyc_GHSL_2_MONOMER_4826 or MetaCyc_GHSL_2_MONOMER_4827 or MetaCyc_GHSL_2_MONOMER_4828 or MetaCyc_GHSL_2_MONOMER_4829 or MetaCyc_GHSL_2_MONOMER_4830 or MetaCyc_GHSL_2_MONOMER_4831 or MetaCyc_GHSL_2_MONOMER_4832 or MetaCyc_GHSL_2_MONOMER_4833 or MetaCyc_GHSL_2_MONOMER_4834 or MetaCyc_GHSL_2_MONOMER_4835 or MetaCyc_GHSL_2_MONOMER_4836 or MetaCyc_GHSL_2_MONOMER_4837 or MetaCyc_GHSL_2_MONOMER_4838 or MetaCyc_GHSL_2_MONOMER_4839 or MetaCyc_GHSL_2_MONOMER_4840 or MetaCyc_GHSL_2_MONOMER_4841 or MetaCyc_GHSL_2_MONOMER_4842 or MetaCyc_GHSL_2_MONOMER_4843 or MetaCyc_GHSL_2_MONOMER_4844 or MetaCyc_GHSL_2_MONOMER_4845 or MetaCyc_GHSL_2_MONOMER_4846 or MetaCyc_GHSL_2_MONOMER_4847 or MetaCyc_GHSL_2_MONOMER_4848 or MetaCyc_GHSL_2_MONOMER_4849 or MetaCyc_GHSL_2_MONOMER_4850 or MetaCyc_GHSL_2_MONOMER_4851 or MetaCyc_GHSL_2_MONOMER_4852 or MetaCyc_GHSL_2_MONOMER_4853 or MetaCyc_GHSL_2_MONOMER_4854 or MetaCyc_GHSL_2_MONOMER_4855 or MetaCyc_GHSL_2_MONOMER_4856 or MetaCyc_GHSL_2_MONOMER_4857 or MetaCyc_GHSL_2_MONOMER_4858 or MetaCyc_GHSL_2_MONOMER_4859 or MetaCyc_GHSL_2_MONOMER_4860 or MetaCyc_GHSL_2_MONOMER_4861 or MetaCyc_GHSL_2_MONOMER_4862 or MetaCyc_GHSL_2_MONOMER_4863 or MetaCyc_GHSL_2_MONOMER_4864 or MetaCyc_GHSL_2_MONOMER_4865 or MetaCyc_GHSL_2_MONOMER_4866 or MetaCyc_GHSL_2_MONOMER_4867 or MetaCyc_GHSL_2_MONOMER_4868 or MetaCyc_GHSL_2_MONOMER_4869 or MetaCyc_GHSL_2_MONOMER_4870 or MetaCyc_GHSL_2_MONOMER_4871 or MetaCyc_GHSL_2_MONOMER_4872 or MetaCyc_GHSL_2_MONOMER_4873 or MetaCyc_GHSL_2_MONOMER_4874 or MetaCyc_GHSL_2_MONOMER_4875 or MetaCyc_GHSL_2_MONOMER_4876 or MetaCyc_GHSL_2_MONOMER_4877 or MetaCyc_GHSL_2_MONOMER_4878 or MetaCyc_GHSL_2_MONOMER_4879 or MetaCyc_GHSL_2_MONOMER_4880 or MetaCyc_GHSL_2_MONOMER_4881 or MetaCyc_GHSL_2_MONOMER_4882 or MetaCyc_GHSL_2_MONOMER_4883 or MetaCyc_GHSL_2_MONOMER_4884 or MetaCyc_GHSL_2_MONOMER_4885 or MetaCyc_GHSL_2_MONOMER_4886 or MetaCyc_GHSL_2_MONOMER_4887 or MetaCyc_GHSL_2_MONOMER_4888 or MetaCyc_GHSL_2_MONOMER_4889 or MetaCyc_GHSL_2_MONOMER_4890 or MetaCyc_GHSL_2_MONOMER_4891 or MetaCyc_GHSL_2_MONOMER_4892 or MetaCyc_GHSL_2_MONOMER_4893 or MetaCyc_GHSL_2_MONOMER_4894 or MetaCyc_GHSL_2_MONOMER_4895 or MetaCyc_GHSL_2_MONOMER_4896 or MetaCyc_GHSL_2_MONOMER_4897 or MetaCyc_GHSL_2_MONOMER_4898 or MetaCyc_GHSL_2_MONOMER_4899 or MetaCyc_GHSL_2_MONOMER_4900 or MetaCyc_GHSL_2_MONOMER_4901 or MetaCyc_GHSL_2_MONOMER_4902 or MetaCyc_GHSL_2_MONOMER_4903 or MetaCyc_GHSL_2_MONOMER_4904 or MetaCyc_GHSL_2_MONOMER_4905 or MetaCyc_GHSL_2_MONOMER_4906 or MetaCyc_GHSL_2_MONOMER_4907 or MetaCyc_GHSL_2_MONOMER_4908 or MetaCyc_GHSL_2_MONOMER_4909 or MetaCyc_GHSL_2_MONOMER_4910 or MetaCyc_GHSL_2_MONOMER_4911 or MetaCyc_GHSL_2_MONOMER_4912 or MetaCyc_GHSL_2_MONOMER_4913 or MetaCyc_GHSL_2_MONOMER_4914 or MetaCyc_GHSL_2_MONOMER_4915 or MetaCyc_GHSL_2_MONOMER_4916 or MetaCyc_GHSL_2_MONOMER_4917 or MetaCyc_GHSL_2_MONOMER_4918 or MetaCyc_GHSL_2_MONOMER_4919 or MetaCyc_GHSL_2_MONOMER_4920 or MetaCyc_GHSL_2_MONOMER_4921 or MetaCyc_GHSL_2_MONOMER_4922 or MetaCyc_GHSL_2_MONOMER_4923 or MetaCyc_GHSL_2_MONOMER_4924 or MetaCyc_GHSL_2_MONOMER_4925 or MetaCyc_GHSL_2_MONOMER_4926 or MetaCyc_GHSL_2_MONOMER_4927 or MetaCyc_GHSL_2_MONOMER_4928 or MetaCyc_GHSL_2_MONOMER_4929 or MetaCyc_GHSL_2_MONOMER_4930 or MetaCyc_GHSL_2_MONOMER_4931 or MetaCyc_GHSL_2_MONOMER_4932 or MetaCyc_GHSL_2_MONOMER_4933 or MetaCyc_GHSL_2_MONOMER_4934 or MetaCyc_GHSL_2_MONOMER_4935 or MetaCyc_GHSL_2_MONOMER_4936 or MetaCyc_GHSL_2_MONOMER_4937 or MetaCyc_GHSL_2_MONOMER_4938 or MetaCyc_GHSL_2_MONOMER_4939 or MetaCyc_GHSL_2_MONOMER_4940 or MetaCyc_GHSL_2_MONOMER_4941 or MetaCyc_GHSL_2_MONOMER_4942 or MetaCyc_GHSL_2_MONOMER_4943 or MetaCyc_GHSL_2_MONOMER_4944 or MetaCyc_GHSL_2_MONOMER_4945 or MetaCyc_GHSL_2_MONOMER_4946 or MetaCyc_GHSL_2_MONOMER_4947 or MetaCyc_GHSL_2_MONOMER_4948 or MetaCyc_GHSL_2_MONOMER_4949 or MetaCyc_GHSL_2_MONOMER_4950 or MetaCyc_GHSL_2_MONOMER_4951 or MetaCyc_GHSL_2_MONOMER_4952 or MetaCyc_GHSL_2_MONOMER_4953 or MetaCyc_GHSL_2_MONOMER_4954 or MetaCyc_GHSL_2_MONOMER_4955 or MetaCyc_GHSL_2_MONOMER_4956 or MetaCyc_GHSL_2_MONOMER_4957 or MetaCyc_GHSL_2_MONOMER_4958 or MetaCyc_GHSL_2_MONOMER_4959 or MetaCyc_GHSL_2_MONOMER_4960 or MetaCyc_GHSL_2_MONOMER_4961 or MetaCyc_GHSL_2_MONOMER_4962 or MetaCyc_GHSL_2_MONOMER_4963 or MetaCyc_GHSL_2_MONOMER_4964 or MetaCyc_GHSL_2_MONOMER_4965 or MetaCyc_GHSL_2_MONOMER_4966 or MetaCyc_GHSL_2_MONOMER_4967 or MetaCyc_GHSL_2_MONOMER_4968 or MetaCyc_GHSL_2_MONOMER_4969 or MetaCyc_GHSL_2_MONOMER_4970 or MetaCyc_GHSL_2_MONOMER_4971 or MetaCyc_GHSL_2_MONOMER_4972 or MetaCyc_GHSL_2_MONOMER_4973 or MetaCyc_GHSL_2_MONOMER_4974 or MetaCyc_GHSL_2_MONOMER_4975 or MetaCyc_GHSL_2_MONOMER_4976 or MetaCyc_GHSL_2_MONOMER_4977 or MetaCyc_GHSL_2_MONOMER_4978 or MetaCyc_GHSL_2_MONOMER_4979 or MetaCyc_GHSL_2_MONOMER_4980 or MetaCyc_GHSL_2_MONOMER_4981 or MetaCyc_GHSL_2_MONOMER_4982 or MetaCyc_GHSL_2_MONOMER_4983 or MetaCyc_GHSL_2_MONOMER_4984 or MetaCyc_GHSL_2_MONOMER_4985 or MetaCyc_GHSL_2_MONOMER_4986 or MetaCyc_GHSL_2_MONOMER_4987 or MetaCyc_GHSL_2_MONOMER_4988 or MetaCyc_GHSL_2_MONOMER_4989 or MetaCyc_GHSL_2_MONOMER_4990 or MetaCyc_GHSL_2_MONOMER_4991 or MetaCyc_GHSL_2_MONOMER_4992 or MetaCyc_GHSL_2_MONOMER_4993 or MetaCyc_GHSL_2_MONOMER_4994 or MetaCyc_GHSL_2_MONOMER_4995 or MetaCyc_GHSL_2_MONOMER_4996 or MetaCyc_GHSL_2_MONOMER_4997 or MetaCyc_GHSL_2_MONOMER_4998 or MetaCyc_GHSL_2_MONOMER_4999 or MetaCyc_GHSL_2_MONOMER_5000 or MetaCyc_GHSL_2_MONOMER_5001 or MetaCyc_GHSL_2_MONOMER_5002 or MetaCyc_GHSL_2_MONOMER_5003 or MetaCyc_GHSL_2_MONOMER_5004 or MetaCyc_GHSL_2_MONOMER_5005 or MetaCyc_GHSL_2_MONOMER_5006 or MetaCyc_GHSL_2_MONOMER_5007 or MetaCyc_GHSL_2_MONOMER_5008 or MetaCyc_GHSL_2_MONOMER_5009 or MetaCyc_GHSL_2_MONOMER_5010 or MetaCyc_GHSL_2_MONOMER_5011 or MetaCyc_GHSL_2_MONOMER_5012 or MetaCyc_GHSL_2_MONOMER_5013 or MetaCyc_GHSL_2_MONOMER_5014 or MetaCyc_GHSL_2_MONOMER_5015 or MetaCyc_GHSL_2_MONOMER_5016 or MetaCyc_GHSL_2_MONOMER_5017 or MetaCyc_GHSL_2_MONOMER_5018 or MetaCyc_GHSL_2_MONOMER_5019 or MetaCyc_GHSL_2_MONOMER_5020 or MetaCyc_GHSL_2_MONOMER_5021 or MetaCyc_GHSL_2_MONOMER_5022 or MetaCyc_GHSL_2_MONOMER_5023 or MetaCyc_GHSL_2_MONOMER_5024 or MetaCyc_GHSL_2_MONOMER_5025 or MetaCyc_GHSL_2_MONOMER_5026 or MetaCyc_GHSL_2_MONOMER_5027 or MetaCyc_GHSL_2_MONOMER_5028 or MetaCyc_GHSL_2_MONOMER_5029 or MetaCyc_GHSL_2_MONOMER_5030 or MetaCyc_GHSL_2_MONOMER_5031 or MetaCyc_GHSL_2_MONOMER_5032 or MetaCyc_GHSL_2_MONOMER_5033 or MetaCyc_GHSL_2_MONOMER_5034 or MetaCyc_GHSL_2_MONOMER_5035 or MetaCyc_GHSL_2_MONOMER_5036 or MetaCyc_GHSL_2_MONOMER_5037 or MetaCyc_GHSL_2_MONOMER_5038 or MetaCyc_GHSL_2_MONOMER_5039 or MetaCyc_GHSL_2_MONOMER_5040 or MetaCyc_GHSL_2_MONOMER_5041 or MetaCyc_GHSL_2_MONOMER_5042 or MetaCyc_GHSL_2_MONOMER_5043 or MetaCyc_GHSL_2_MONOMER_5044 or MetaCyc_GHSL_2_MONOMER_5045 or MetaCyc_GHSL_2_MONOMER_5046 or MetaCyc_GHSL_2_MONOMER_5047 or MetaCyc_GHSL_2_MONOMER_5048 or MetaCyc_GHSL_2_MONOMER_5049 or MetaCyc_GHSL_2_MONOMER_5050 or MetaCyc_GHSL_2_MONOMER_5051 or MetaCyc_GHSL_2_MONOMER_5052 or MetaCyc_GHSL_2_MONOMER_5053 or MetaCyc_GHSL_2_MONOMER_5054 or MetaCyc_GHSL_2_MONOMER_5055 or MetaCyc_GHSL_2_MONOMER_5056 or MetaCyc_GHSL_2_MONOMER_5057 or MetaCyc_GHSL_2_MONOMER_5058 or MetaCyc_GHSL_2_MONOMER_5059 or MetaCyc_GHSL_2_MONOMER_5060 or MetaCyc_GHSL_2_MONOMER_5061 or MetaCyc_GHSL_2_MONOMER_5062 or MetaCyc_GHSL_2_MONOMER_5063 or MetaCyc_GHSL_2_MONOMER_5064 or MetaCyc_GHSL_2_MONOMER_5065 or MetaCyc_GHSL_2_MONOMER_5066 or MetaCyc_GHSL_2_MONOMER_5067 or MetaCyc_GHSL_2_MONOMER_5068 or MetaCyc_GHSL_2_MONOMER_5069 or MetaCyc_GHSL_2_MONOMER_5070 or MetaCyc_GHSL_2_MONOMER_5071 or MetaCyc_GHSL_2_MONOMER_5072 or MetaCyc_GHSL_2_MONOMER_5073 or MetaCyc_GHSL_2_MONOMER_5074 or MetaCyc_GHSL_2_MONOMER_5075 or MetaCyc_GHSL_2_MONOMER_5076 or MetaCyc_GHSL_2_MONOMER_5077 or MetaCyc_GHSL_2_MONOMER_5078 or MetaCyc_GHSL_2_MONOMER_5079 or MetaCyc_GHSL_2_MONOMER_5080 or MetaCyc_GHSL_2_MONOMER_5081 or MetaCyc_GHSL_2_MONOMER_5082 or MetaCyc_GHSL_2_MONOMER_5083 or MetaCyc_GHSL_2_MONOMER_5084 or MetaCyc_GHSL_2_MONOMER_5085 or MetaCyc_GHSL_2_MONOMER_5086 or MetaCyc_GHSL_2_MONOMER_5087 or MetaCyc_GHSL_2_MONOMER_5088 or MetaCyc_GHSL_2_MONOMER_5089 or MetaCyc_GHSL_2_MONOMER_5090 or MetaCyc_GHSL_2_MONOMER_5091 or MetaCyc_GHSL_2_MONOMER_5092 or MetaCyc_GHSL_2_MONOMER_5093 or MetaCyc_GHSL_2_MONOMER_5094 or MetaCyc_GHSL_2_MONOMER_5095 or MetaCyc_GHSL_2_MONOMER_5096 or MetaCyc_GHSL_2_MONOMER_5097 or MetaCyc_GHSL_2_MONOMER_5098 or MetaCyc_GHSL_2_MONOMER_5099 or MetaCyc_GHSL_2_MONOMER_5100 or MetaCyc_GHSL_2_MONOMER_5101 or MetaCyc_GHSL_2_MONOMER_5102 or MetaCyc_GHSL_2_MONOMER_5103 or MetaCyc_GHSL_2_MONOMER_5104 or MetaCyc_GHSL_2_MONOMER_5105 or MetaCyc_GHSL_2_MONOMER_5106 or MetaCyc_GHSL_2_MONOMER_5107 or MetaCyc_GHSL_2_MONOMER_5108 or MetaCyc_GHSL_2_MONOMER_5109 or MetaCyc_GHSL_2_MONOMER_5110 or MetaCyc_GHSL_2_MONOMER_5111 or MetaCyc_GHSL_2_MONOMER_5112 or MetaCyc_GHSL_2_MONOMER_5113 or MetaCyc_GHSL_2_MONOMER_5114 or MetaCyc_GHSL_2_MONOMER_5115 or MetaCyc_GHSL_2_MONOMER_5116 or MetaCyc_GHSL_2_MONOMER_5117 or MetaCyc_GHSL_2_MONOMER_5118 or MetaCyc_GHSL_2_MONOMER_5119 or MetaCyc_GHSL_2_MONOMER_5120 or MetaCyc_GHSL_2_MONOMER_5121 or MetaCyc_GHSL_2_MONOMER_5122 or MetaCyc_GHSL_2_MONOMER_5123 or MetaCyc_GHSL_2_MONOMER_5124 or MetaCyc_GHSL_2_MONOMER_5125 or MetaCyc_GHSL_2_MONOMER_5126 or MetaCyc_GHSL_2_MONOMER_5127 or MetaCyc_GHSL_2_MONOMER_5128 or MetaCyc_GHSL_2_MONOMER_5129 or MetaCyc_GHSL_2_MONOMER_5130 or MetaCyc_GHSL_2_MONOMER_5131 or MetaCyc_GHSL_2_MONOMER_5132 or MetaCyc_GHSL_2_MONOMER_5133 or MetaCyc_GHSL_2_MONOMER_5134 or MetaCyc_GHSL_2_MONOMER_5135 or MetaCyc_GHSL_2_MONOMER_5136 or MetaCyc_GHSL_2_MONOMER_5137 or MetaCyc_GHSL_2_MONOMER_5138 or MetaCyc_GHSL_2_MONOMER_5139 or MetaCyc_GHSL_2_MONOMER_5140 or MetaCyc_GHSL_2_MONOMER_5141 or MetaCyc_GHSL_2_MONOMER_5142 or MetaCyc_GHSL_2_MONOMER_5143 or MetaCyc_GHSL_2_MONOMER_5144 or MetaCyc_GHSL_2_MONOMER_5145 or MetaCyc_GHSL_2_MONOMER_5146 or MetaCyc_GHSL_2_MONOMER_5147 or MetaCyc_GHSL_2_MONOMER_5148 or MetaCyc_GHSL_2_MONOMER_5149 or MetaCyc_GHSL_2_MONOMER_5150 or MetaCyc_GHSL_2_MONOMER_5151 or MetaCyc_GHSL_2_MONOMER_5152 or MetaCyc_GHSL_2_MONOMER_5153 or MetaCyc_GHSL_2_MONOMER_5154 or MetaCyc_GHSL_2_MONOMER_5155 or MetaCyc_GHSL_2_MONOMER_5156 or MetaCyc_GHSL_2_MONOMER_5157 or MetaCyc_GHSL_2_MONOMER_5158 or MetaCyc_GHSL_2_MONOMER_5159 or MetaCyc_GHSL_2_MONOMER_5160 or MetaCyc_GHSL_2_MONOMER_5161 or MetaCyc_GHSL_2_MONOMER_5162 or MetaCyc_GHSL_2_MONOMER_5163 or MetaCyc_GHSL_2_MONOMER_5164 or MetaCyc_GHSL_2_MONOMER_5165 or MetaCyc_GHSL_2_MONOMER_5166 or MetaCyc_GHSL_2_MONOMER_5167 or MetaCyc_GHSL_2_MONOMER_5168 or MetaCyc_GHSL_2_MONOMER_5169 or MetaCyc_GHSL_2_MONOMER_5170 or MetaCyc_GHSL_2_MONOMER_5171 or MetaCyc_GHSL_2_MONOMER_5172 or MetaCyc_GHSL_2_MONOMER_5173 or MetaCyc_GHSL_2_MONOMER_5174 or MetaCyc_GHSL_2_MONOMER_5175 or MetaCyc_GHSL_2_MONOMER_5176 or MetaCyc_GHSL_2_MONOMER_5177 or MetaCyc_GHSL_2_MONOMER_5178 or MetaCyc_GHSL_2_MONOMER_5179 or MetaCyc_GHSL_2_MONOMER_5180 or MetaCyc_GHSL_2_MONOMER_5181 or MetaCyc_GHSL_2_MONOMER_5182 or MetaCyc_GHSL_2_MONOMER_5183 or MetaCyc_GHSL_2_MONOMER_5184 or MetaCyc_GHSL_2_MONOMER_5185 or MetaCyc_GHSL_2_MONOMER_5186 or MetaCyc_GHSL_2_MONOMER_5187 or MetaCyc_GHSL_2_MONOMER_5188 or MetaCyc_GHSL_2_MONOMER_5189 or MetaCyc_GHSL_2_MONOMER_5190 or MetaCyc_GHSL_2_MONOMER_5191 or MetaCyc_GHSL_2_MONOMER_5192 or MetaCyc_GHSL_2_MONOMER_5193 or MetaCyc_GHSL_2_MONOMER_5194 or MetaCyc_GHSL_2_MONOMER_5195 or MetaCyc_GHSL_2_MONOMER_5196 or MetaCyc_GHSL_2_MONOMER_5197 or MetaCyc_GHSL_2_MONOMER_5198 or MetaCyc_GHSL_2_MONOMER_5199 or MetaCyc_GHSL_2_MONOMER_5200 or MetaCyc_GHSL_2_MONOMER_5201 or MetaCyc_GHSL_2_MONOMER_5202 or MetaCyc_GHSL_2_MONOMER_5203 or MetaCyc_GHSL_2_MONOMER_5204 or MetaCyc_GHSL_2_MONOMER_5205 or MetaCyc_GHSL_2_MONOMER_5206 or MetaCyc_GHSL_2_MONOMER_5207 or MetaCyc_GHSL_2_MONOMER_5208 or MetaCyc_GHSL_2_MONOMER_5209 or MetaCyc_GHSL_2_MONOMER_5210 or MetaCyc_GHSL_2_MONOMER_5211 or MetaCyc_GHSL_2_MONOMER_5212 or MetaCyc_GHSL_2_MONOMER_5213 or MetaCyc_GHSL_2_MONOMER_5214 or MetaCyc_GHSL_2_MONOMER_5215 or MetaCyc_GHSL_2_MONOMER_5216 or MetaCyc_GHSL_2_MONOMER_5217 or MetaCyc_GHSL_2_MONOMER_5218 or MetaCyc_GHSL_2_MONOMER_5219 or MetaCyc_GHSL_2_MONOMER_5220 or MetaCyc_GHSL_2_MONOMER_5221 or MetaCyc_GHSL_2_MONOMER_5222 or MetaCyc_GHSL_2_MONOMER_5223 or MetaCyc_GHSL_2_MONOMER_5224 or MetaCyc_GHSL_2_MONOMER_5225 or MetaCyc_GHSL_2_MONOMER_5226 or MetaCyc_GHSL_2_MONOMER_5227 or MetaCyc_GHSL_2_MONOMER_5228 or MetaCyc_GHSL_2_MONOMER_5229 or MetaCyc_GHSL_2_MONOMER_5230 or MetaCyc_GHSL_2_MONOMER_5231 or MetaCyc_GHSL_2_MONOMER_5232 or MetaCyc_GHSL_2_MONOMER_5233 or MetaCyc_GHSL_2_MONOMER_5234 or MetaCyc_GHSL_2_MONOMER_5235 or MetaCyc_GHSL_2_MONOMER_5236 or MetaCyc_GHSL_2_MONOMER_5237 or MetaCyc_GHSL_2_MONOMER_5238 or MetaCyc_GHSL_2_MONOMER_5239 or MetaCyc_GHSL_2_MONOMER_5240 or MetaCyc_GHSL_2_MONOMER_5241 or MetaCyc_GHSL_2_MONOMER_5242 or MetaCyc_GHSL_2_MONOMER_5243 or MetaCyc_GHSL_2_MONOMER_5244 or MetaCyc_GHSL_2_MONOMER_5245 or MetaCyc_GHSL_2_MONOMER_5246 or MetaCyc_GHSL_2_MONOMER_5247 or MetaCyc_GHSL_2_MONOMER_5248 or MetaCyc_GHSL_2_MONOMER_5249 or MetaCyc_GHSL_2_MONOMER_5250 or MetaCyc_GHSL_2_MONOMER_5251 or MetaCyc_GHSL_2_MONOMER_5252 or MetaCyc_GHSL_2_MONOMER_5253 or MetaCyc_GHSL_2_MONOMER_5254 or MetaCyc_GHSL_2_MONOMER_5255 or MetaCyc_GHSL_2_MONOMER_5256 or MetaCyc_GHSL_2_MONOMER_5257 or MetaCyc_GHSL_2_MONOMER_5258 or MetaCyc_GHSL_2_MONOMER_5259 or MetaCyc_GHSL_2_MONOMER_5260 or MetaCyc_GHSL_2_MONOMER_5261 or MetaCyc_GHSL_2_MONOMER_5262 or MetaCyc_GHSL_2_MONOMER_5263 or MetaCyc_GHSL_2_MONOMER_5264 or MetaCyc_GHSL_2_MONOMER_5265 or MetaCyc_GHSL_2_MONOMER_5266 or MetaCyc_GHSL_2_MONOMER_5267 or MetaCyc_GHSL_2_MONOMER_5268 or MetaCyc_GHSL_2_MONOMER_5269 or MetaCyc_GHSL_2_MONOMER_5270